Coxiella_burnetii_RSA_493_SEED_model (dengxiao01/model_contorl): Phenylalanine, tyrosine and tryptophan biosynthesis
Organism: Coxiella burnetii RSA 493
4 reactions and 5 genes.
The model file names no subsystems; reactions are grouped by the subsystem or pathway that their identifiers have in BiGG, VMH, KEGG or MetaCyc, so a group may be only a fragment of its pathway.

reaction | equation | compartment | EC | gene rule | PMID
mnxr103156c3 | 1-(2-carboxyphenylamino)-1-deoxy-D-ribulose 5-phosphate ⇌ N-(5-phospho-beta-D-ribosyl)anthranilate | cytoplasm | 5.3.1.24 | peg.1096 | -
mnxr103226c3 | 3-phosphoshikimate + phosphoenolpyruvate ⇌ 5-O-(1-carboxyvinyl)-3-phosphoshikimate + phosphate | cytoplasm | 2.5.1.19 | peg.502 | -
mnxr151536c3 | (1S,2R)-1-C-(indol-3-yl)glycerol 3-phosphate ⇌ indole + D-glyceraldehyde 3-phosphate | cytoplasm | 4.1.2.8, 4.2.1.20 | peg.1096 and peg.1097 | -
mnxr152986c3 | chorismate + NH4(+) → anthranilate + H(+) + pyruvate + H2O | cytoplasm | 4.1.3.27 | peg.1094 and peg.2180 | -